One subsystem of . (ModelSEED/MicrobiomeNotebooks), a genome-scale metabolic model of Intestinimonas butyriciproducens: 21 reactions and 19 genes.
The model file names no subsystems; reactions are grouped by the subsystem or pathway that their identifiers have in BiGG, VMH, KEGG or MetaCyc, so a group may be only a fragment of its pathway.

reaction | equation | compartment | EC | gene rule | PMID
L-arogenate:NADP+ oxidoreductase | NADP + Pretyrosine → NADPH + CO2 + L-Tyrosine | cytosol | 1.3.1.78, 1.3.1.79 | GDCFAC_12140 | -
ATP:shikimate 3-phosphotransferase | ATP + Shikimate → ADP + H+ + 3-phosphoshikimate | cytosol | 2.7.1.71 | GDCFAC_00275 or GDCFAC_13960 | -
Phosphoenolpyruvate:3-phosphoshikimate 5-O-(1-carboxyvinyl)-transferase | Phosphoenolpyruvate + 3-phosphoshikimate ⇌ Phosphate + 5-O--1-Carboxyvinyl-3-phosphoshikimate | cytosol | 2.5.1.19 | GDCFAC_13945 or GDCFAC_13945 | -
5-O-(1-Carboxyvinyl)-3-phosphoshikimate phosphate-lyase (chorismate-forming) | 5-O--1-Carboxyvinyl-3-phosphoshikimate → Phosphate + Chorismate | cytosol | 4.2.3.5 | GDCFAC_13950 | -
Chorismate pyruvate-lyase (amino-accepting) | L-Glutamine + Chorismate → Pyruvate + L-Glutamate + H+ + Anthranilate | cytosol | 4.1.3.27 | GDCFAC_06830 and GDCFAC_06825 | -
N-(5-Phospho-D-ribosyl)anthranilate:pyrophosphate phosphoribosyl-transferase | Anthranilate + PRPP → PPi + H+ + N-5-phosphoribosyl-anthranilate | cytosol | 2.4.2.18 | GDCFAC_06820 | -
N-(5-Phospho-beta-D-ribosyl)anthranilate ketol-isomerase | N-5-phosphoribosyl-anthranilate ⇌ 1-(2-carboxyphenylamino)-1-deoxyribulose 5-phosphate | cytosol | 5.3.1.24 | GDCFAC_06810 | -
1-(2-Carboxyphenylamino)-1-deoxy-D-ribulose-5-phosphate carboxy-lyase(cyclizing) | H+ + 1-(2-carboxyphenylamino)-1-deoxyribulose 5-phosphate → H2O + CO2 + Indoleglycerol phosphate | cytosol | 4.1.1.48 | GDCFAC_06815 | -
(1S,2R)-1-C-(indol-3-yl)glycerol 3-phosphate D-glyceraldehyde-3-phosphate-lyase | Indoleglycerol phosphate ⇌ Glyceraldehyde3-phosphate + indol | cytosol | 4.1.2.8, 4.2.1.20 | GDCFAC_06805 and GDCFAC_06800 | -
L-serine hydro-lyase (adding indole; L-tryptophan-forming) | L-Serine + indol → H2O + L-Tryptophan | cytosol | 4.2.1.122, 4.2.1.20 | GDCFAC_06805 and GDCFAC_06800 | -
Chorismate pyruvatemutase | Chorismate → Prephenate | cytosol | 5.4.99.5 | GDCFAC_13955 or GDCFAC_13955 | -
Prephenate:NAD+ oxidoreductase(decarboxylating) | NAD + Prephenate → NADH + CO2 + p-hydroxyphenylpyruvate | cytosol | 1.3.1.12 | GDCFAC_12140 or GDCFAC_13945 | -
Prephenate:NADP+ oxidoreductase(decarboxylating) | NADP + Prephenate → NADPH + CO2 + p-hydroxyphenylpyruvate | cytosol | 1.3.1.13 | GDCFAC_12140 | -
prephenate hydro-lyase (decarboxylating; phenylpyruvate-forming) | H+ + Prephenate → H2O + CO2 + Phenylpyruvate | cytosol | 4.2.1.51, 4.2.1.91 | GDCFAC_13955 or GDCFAC_13955 | -
L-arogenate:2-oxoglutarate aminotransferase | Oxaloacetate + Pretyrosine ⇌ L-Aspartate + Prephenate | cytosol | 2.6.1.57, 2.6.1.78 | GDCFAC_11705 | -
chorismate pyruvate-lyase (amino-accepting; anthranilate-forming) | NH3 + Chorismate → H2O + Pyruvate + H+ + Anthranilate | cytosol | 4.1.3.27 | GDCFAC_06830 and GDCFAC_06825 | -
Shikimate:NADP+ 3-oxidoreductase | NADP + Shikimate ⇌ NADPH + H+ + 3-Dehydroshikimate | cytosol | 1.1.1.25, 1.1.1.282 | GDCFAC_13970 or GDCFAC_13970 | -
Phosphoenolpyruvate:D-erythrose-4-phosphate C-(1-carboxyvinyl)transferase (phosphate hydrolysing, 2-carboxy-2-oxoethyl-forming) | H2O + Phosphoenolpyruvate + D-Erythrose4-phosphate → Phosphate + DAHP | cytosol | 2.5.1.54, 4.1.2.15 | GDCFAC_12135 or GDCFAC_13935 | -
2-Dehydro-3-deoxy-D-arabino-heptonate 7-phosphate phosphate-lyase (cyclyzing) | DAHP → Phosphate + 5-Dehydroquinate | cytosol | 4.2.3.4 | GDCFAC_13940 | -
3-Dehydroquinate hydro-lyase | 5-Dehydroquinate → H2O + 3-Dehydroshikimate | cytosol | 4.2.1.10 | GDCFAC_13965 | -
L-arogenate:NAD+ oxidoreductase | NAD + Pretyrosine → NADH + CO2 + L-Tyrosine | cytosol | 1.3.1.43, 1.3.1.79 | GDCFAC_12140 | -

Genes: GDCFAC_06805, GDCFAC_06800, GDCFAC_12140, GDCFAC_00275, GDCFAC_13960, GDCFAC_13945, GDCFAC_13940, GDCFAC_06830, GDCFAC_06825, GDCFAC_13955, GDCFAC_13970, GDCFAC_13950, GDCFAC_11705, GDCFAC_06810, GDCFAC_06820, GDCFAC_13965, GDCFAC_12135, GDCFAC_13935, GDCFAC_06815

Subsystem: Phenylalanine, tyrosine and tryptophan biosynthesis